2-Oxocarboxylic acid metabolism - Pituophis catenifer annectens (San Diego gophersnake)
KEGG pathway pcae01210
Organism: Pituophis catenifer annectens (San Diego gophersnake) (Eukaryotes > Animals > Reptiles > Squamata)
Genes are placed on KEGG's reference pathway by orthology. The organism may not use every step.
Class: Pathway map

Citrate cycle, first carbon oxidation, oxaloacetate => 2-oxoglutarate (module M00010, complete in this genome)
Step 1: Oxaloacetate + Acetyl-CoA => Citrate. Citrate + CoA <=> Acetyl-CoA + H2O + Oxaloacetate (R00351, EC 2.3.3.1). Catalysed by citrate synthase: CS (139312773).
Step 2: Citrate => Isocitrate. Citrate <=> cis-Aconitate + H2O (R01325, EC 4.2.1.3). Catalysed by aconitate hydratase: ACO1 (139313161), ACO2 (139319054). Then: Isocitrate <=> cis-Aconitate + H2O (R01900, EC 4.2.1.3). Catalysed by aconitate hydratase: ACO1, ACO2. Alternatively: Citrate <=> Isocitrate (R01324, EC 4.2.1.3). Catalysed by aconitate hydratase: ACO1, ACO2.
Step 3: Isocitrate => 2-Oxoglutarate. Isocitrate + NADP+ <=> Oxalosuccinate + NADPH + H+ (R01899, EC 1.1.1.42). Catalysed by isocitrate dehydrogenase: IDH2 (139324091), IDH1 (139327088). Then: Oxalosuccinate <=> 2-Oxoglutarate + CO2 (R00268, EC 1.1.1.42). Catalysed by isocitrate dehydrogenase: IDH2, IDH1. Alternatively: Isocitrate + NADP+ <=> 2-Oxoglutarate + CO2 + NADPH + H+ (R00267, EC 1.1.1.42). Catalysed by isocitrate dehydrogenase: IDH2, IDH1. Alternatively: Isocitrate + NAD+ <=> 2-Oxoglutarate + CO2 + NADH + H+ (R00709, EC 1.1.1.41). Catalysed by isocitrate dehydrogenase (NAD+): IDH3G (139312921), IDH3B (139320757), IDH3A (139324112).

Further reactions
3-Methyl-2-oxobutanoic acid <=> L-Valine. L-Valine + 2-Oxoglutarate <=> 3-Methyl-2-oxobutanoic acid + L-Glutamate (R01214, EC 2.6.1.42). Catalysed by branched-chain amino acid aminotransferase: BCAT1 (139319075).
(S)-3-Methyl-2-oxopentanoic acid <=> L-Isoleucine. L-Isoleucine + 2-Oxoglutarate <=> (S)-3-Methyl-2-oxopentanoic acid + L-Glutamate (R02199, EC 2.6.1.42). Catalysed by branched-chain amino acid aminotransferase: BCAT1.
N-Acetylornithine => L-Ornithine. N-Acetylornithine + H2O <=> Acetate + L-Ornithine (R00669, EC 3.5.1.14). Catalysed by aminoacylase: ACY1 (139312348).
2-Oxoglutarate <=> L-Glutamate. L-Alanine + 2-Oxoglutarate <=> Pyruvate + L-Glutamate (R00258, EC 2.6.1.2). Catalysed by alanine transaminase: GPT (139314525), GPT2 (139323389).
Links 2-Oxoglutarate + L-Phenylalanine and L-Glutamate + Phenylpyruvate. L-Phenylalanine + 2-Oxoglutarate <=> Phenylpyruvate + L-Glutamate (R00694, EC 2.6.1.1). Catalysed by aspartate aminotransferase, cytoplasmic: GOT1 (139318114), GOT1L1 (139323156); aspartate aminotransferase, mitochondrial: GOT2 (139323754).
Links 2-Oxoglutarate + L-Tyrosine and L-Glutamate + 3-(4-Hydroxyphenyl)pyruvate. L-Tyrosine + 2-Oxoglutarate <=> 3-(4-Hydroxyphenyl)pyruvate + L-Glutamate (R00734, EC 2.6.1.1). Catalysed by aspartate aminotransferase, cytoplasmic: GOT1, GOT1L1; aspartate aminotransferase, mitochondrial: GOT2.
2-Oxoglutarate => Succinyl-CoA. 2-Oxoglutarate + CoA + NAD+ <=> Succinyl-CoA + CO2 + NADH + H+ (R08549, EC 1.2.1.105). Catalysed by 2-oxoglutarate dehydrogenase E1 component: OGDHL (139317784), OGDH (139323245); dihydrolipoyl dehydrogenase: DLD (139319124); 2-oxoglutarate dehydrogenase E2 component (dihydrolipoamide succinyltransferase): DLST (139314895).
2-Oxoadipate => Glutaryl-CoA. 2-Oxoadipate + CoA + NAD+ <=> Glutaryl-CoA + CO2 + NADH + H+ (R01933, EC 1.2.1.-). Catalysed by dihydrolipoyl dehydrogenase: DLD; 2-oxoglutarate dehydrogenase E2 component (dihydrolipoamide succinyltransferase): DLST.
2-Oxoadipate <=> L-2-Aminoadipate. L-2-Aminoadipate + 2-Oxoglutarate <=> 2-Oxoadipate + L-Glutamate (R01939, EC 2.6.1.39). Catalysed by kynurenine/2-aminoadipate aminotransferase: AADAT (139320196).
Pyruvate => Acetyl-CoA. Pyruvate + CoA + NAD+ <=> Acetyl-CoA + CO2 + NADH + H+ (R00209, EC 1.2.1.104). Catalysed by pyruvate dehydrogenase E1 component subunit alpha: PDHA1 (139316987); pyruvate dehydrogenase E1 component subunit beta: PDHB (139312227); dihydrolipoyl dehydrogenase: DLD.
3-Methyl-2-oxobutanoic acid => 2-Methylpropanoyl-CoA. 3-Methyl-2-oxobutanoic acid + CoA + NAD+ <=> 2-Methylpropanoyl-CoA + CO2 + NADH + H+ (R01210, EC 1.2.1.25). Catalysed by 2-oxoisovalerate dehydrogenase E1 component subunit alpha: BCKDHA (139320923); 2-oxoisovalerate dehydrogenase E1 component subunit beta: BCKDHB (139308918); dihydrolipoyl dehydrogenase: DLD; 2-oxoisovalerate dehydrogenase E2 component (dihydrolipoyl transacylase): DBT (139313876).
2-Oxobutanoate <=> (S)-2-Aminobutanoate. (S)-2-Aminobutanoate + 2-Oxoglutarate <=> 2-Oxobutanoate + L-Glutamate (R10991, EC 2.6.1.42). Catalysed by branched-chain amino acid aminotransferase: BCAT1.
2-Oxobutanoate <=> (S)-2-Aminobutanoate. L-Alanine + 2-Oxobutanoate <=> Pyruvate + (S)-2-Aminobutanoate (R10992, EC 2.6.1.44). Catalysed by alanine-glyoxylate transaminase / (R)-3-amino-2-methylpropionate-pyruvate transaminase: AGXT2 (139311501).
(S)-3-Methyl-2-oxopentanoic acid => (S)-2-Methylbutanoyl-CoA. (S)-3-Methyl-2-oxopentanoic acid + CoA + NAD+ <=> (S)-2-Methylbutanoyl-CoA + CO2 + NADH + H+ (R03171, EC 1.2.1.25). Catalysed by 2-oxoisovalerate dehydrogenase E1 component subunit alpha: BCKDHA; 2-oxoisovalerate dehydrogenase E1 component subunit beta: BCKDHB; dihydrolipoyl dehydrogenase: DLD; 2-oxoisovalerate dehydrogenase E2 component (dihydrolipoyl transacylase): DBT.
Oxaloacetate <=> L-Aspartate. L-Aspartate + 2-Oxoglutarate <=> Oxaloacetate + L-Glutamate (R00355, EC 2.6.1.1). Catalysed by aspartate aminotransferase, cytoplasmic: GOT1, GOT1L1; aspartate aminotransferase, mitochondrial: GOT2.
4-Methyl-2-oxopentanoate <=> L-Leucine. L-Leucine + 2-Oxoglutarate <=> 4-Methyl-2-oxopentanoate + L-Glutamate (R01090, EC 2.6.1.42). Catalysed by branched-chain amino acid aminotransferase: BCAT1.
4-Methyl-2-oxopentanoate => 3-Methylbutanoyl-CoA. 4-Methyl-2-oxopentanoate + CoA + NAD+ <=> 3-Methylbutanoyl-CoA + CO2 + NADH + H+ (R01651, EC 1.2.1.25). Catalysed by 2-oxoisovalerate dehydrogenase E1 component subunit alpha: BCKDHA; 2-oxoisovalerate dehydrogenase E1 component subunit beta: BCKDHB; dihydrolipoyl dehydrogenase: DLD; 2-oxoisovalerate dehydrogenase E2 component (dihydrolipoyl transacylase): DBT.
L-Alanine <=> Pyruvate. L-Alanine + Glyoxylate <=> Pyruvate + Glycine (R00369, EC 2.6.1.44). Catalysed by alanine-glyoxylate transaminase / (R)-3-amino-2-methylpropionate-pyruvate transaminase: AGXT2; alanine-glyoxylate transaminase / serine-glyoxylate transaminase / serine-pyruvate transaminase: AGXT (139318418).
Links 2-Oxo-5-methylthiopentanoic acid and Homomethionine. 2-Oxo-5-methylthiopentanoic acid + L-Amino acid <=> Homomethionine + 2-Oxo acid (R08622, EC 2.6.1.-). Catalysed by branched-chain amino acid aminotransferase: BCAT1.
Links 2-Oxo-6-methylthiohexanoic acid and Dihomomethionine. 2-Oxo-6-methylthiohexanoic acid + L-Amino acid <=> Dihomomethionine + 2-Oxo acid (R08626, EC 2.6.1.-). Catalysed by branched-chain amino acid aminotransferase: BCAT1.

Modules complete in this genome
Citrate cycle, first carbon oxidation, oxaloacetate => 2-oxoglutarate (M00010)
